filtered-Reactions.tbl (DriesClose/Validation-PaRMMoSaHN): UMP biosynthesis II
Organism: an organism or community that the file does not name
8 reactions and 7 genes.

- H2O + 2 ATP + L-Glutamine + H2CO3 => 2 H+ + 2 ADP + Phosphate + L-Glutamate + Carbamoylphosphate in the cytosol. hydrogen-carbonate:L-glutamine amido-ligase (ADP-forming, carbamate-phosphorylating) (EC 6.3.5.5, 2.7.2.9), encoded by OCPOBL_02035 and (OCPOBL_02040 or OCPOBL_04465 or OCPOBL_14605).
- Carbamoylphosphate + L-Aspartate <=> H+ + Phosphate + N-Carbamoyl-L-aspartate in the cytosol. Carbamoyl-phosphate:L-aspartate carbamoyltransferase (EC 2.1.3.2), encoded by OCPOBL_04915.
- H2O + S-Dihydroorotate <=> H+ + N-Carbamoyl-L-aspartate in the cytosol. (S)-Dihydroorotate amidohydrolase (EC 3.5.2.3), encoded by OCPOBL_12125.
- NH3 + 2 ATP + H2CO3 => 2 H+ + 2 ADP + Phosphate + Carbamoylphosphate in the cytosol. rxn07456 (EC 6.3.5.5, 2.7.2.9), encoded by OCPOBL_02035 and (OCPOBL_02040 or OCPOBL_04465 or OCPOBL_14605).
- S-Dihydroorotate + Ubiquinone-8 => Orotate + Ubiquinol-8 in the cytosol. (S)-dihydroorotate:quinone oxidoreductase (EC 1.3.98.1, 1.3.3.1), no gene assigned.
- S-Dihydroorotate + Menaquinone 8 => Orotate + Menaquinol 8 in the cytosol. dihydroorotic acid (menaquinone-8) (EC 1.3.98.1, 1.3.3.1), encoded by OCPOBL_12110.
- Fumarate + S-Dihydroorotate => Succinate + Orotate in the cytosol. Fumarate dependent DHORD (EC 1.3.98.1, 1.3.3.1), encoded by OCPOBL_12110.
- O2 + S-Dihydroorotate => H2O2 + Orotate in the cytosol. Dihydroorotate dehydrogenase (EC 1.3.98.1, 1.3.3.1), encoded by OCPOBL_12110.